One subsystem of iJV803_M_album_BG8_GEM_R_full_version_updated (bgreen0202/Biol499), a genome-scale metabolic model of an organism or community that the file does not name: 3 reactions and 1 gene.
The model file names no subsystems; reactions are grouped by the subsystem or pathway that their identifiers have in BiGG, VMH, KEGG or MetaCyc, so a group may be only a fragment of its pathway.

- 2 Geranylgeranyl-diphosphate-c -> PPi-e + H-e + Prephytoene-diphosphate-c in the cytosol. Geranylgeranyl-diphosphate:geranylgeranyl-diphosphate (EC 2.5.1.32, 2.5.1.99), encoded by Malb_3293.
- Prephytoene-diphosphate-c -> PPi-e + H-e + 15-cis-Phytoene-c in the cytosol. prephytoene diphosphate:geranylgeranyl-diphosphate (EC 2.5.1.32), encoded by Malb_3293.
- Prephytoene-diphosphate-c -> PPi-e + H-e + Phytoene-c in the cytosol. prephytoene diphosphate:geranylgeranyl-diphosphate (EC 2.5.1.32), encoded by Malb_3293.

Subsystem: Carotenoid biosynthesis